Valine, leucine, and isoleucine metabolism in an organism or community that the file does not name
Subsystem of NT5001 (franciscozorrilla/melanie_screen_GEMs), a genome-scale metabolic model of an organism or community that the file does not name. It holds 15 reactions and 12 genes.
The model file names no subsystems; reactions are grouped by the subsystem or pathway that their identifiers have in BiGG, VMH, KEGG or MetaCyc, so a group may be only a fragment of its pathway.

reaction | equation | compartment | EC | gene rule | PMID
Acetolactate synthase | H+ + 2 Pyruvate → (S)-2-Acetolactate + CO2 | cytosol | 2.2.1.6 | NZ_AP025240_1_2263 or NZ_AP025240_1_2548 or NZ_AP025240_1_2549 or (NZ_AP025240_1_2263 and NZ_AP025240_1_2548) or (NZ_AP025240_1_2548 and NZ_AP025240_1_2549) | -
Dihydroxy-acid dehydratase (2,3-dihydroxy-3-methylbutanoate) | (R)-2,3-Dihydroxy-3-methylbutanoate → 3-Methyl-2-oxobutanoate + H2O | cytosol | 4.2.1.9 | NZ_AP025240_1_2547 | -
2-isopropylmalate synthase | 3-Methyl-2-oxobutanoate + Acetyl-CoA + H2O → 3-Carboxy-3-hydroxy-4-methylpentanoate + CoA + H+ | cytosol | 2.3.3.13 | NZ_AP025240_1_1993 or NZ_AP025240_1_1996 | -
2-isopropylmalate hydratase | 2-Isopropylmaleate + H2O ⇌ 3-Carboxy-3-hydroxy-4-methylpentanoate | cytosol | 4.2.1.33 | NZ_AP025240_1_1994 or (NZ_AP025240_1_1994 and NZ_AP025240_1_1995) | -
Valine transaminase | 2-Oxoglutarate + L-Valine ⇌ 3-Methyl-2-oxobutanoate + L-Glutamate | cytosol | 2.6.1.6 | NZ_AP025240_1_269 | -
Isoleucine transaminase | 2-Oxoglutarate + L-Isoleucine ⇌ (S)-3-Methyl-2-oxopentanoate + L-Glutamate | cytosol | 2.6.1.42 | NZ_AP025240_1_269 | -
Leucine transaminase | 2-Oxoglutarate + L-Leucine ⇌ 4-Methyl-2-oxopentanoate + L-Glutamate | cytosol | 2.6.1.67 | NZ_AP025240_1_269 | -
L leucine dehydrogenase | H2O + L-Leucine + NAD+ ⇌ 4-Methyl-2-oxopentanoate + H+ + NADH + Ammonium | cytosol | 1.4.1.9 | - | -
3-isopropylmalate dehydrogenase | 3-Carboxy-2-hydroxy-4-methylpentanoate + NAD+ → 3-Carboxy-4-methyl-2-oxopentanoate + H+ + NADH | cytosol | 1.1.1.85 | NZ_AP025240_1_1997 | -
2-Oxo-4-methyl-3-carboxypentanoate decarboxylation | 3-Carboxy-4-methyl-2-oxopentanoate + H+ → 4-Methyl-2-oxopentanoate + CO2 | cytosol | 1.1.1.85 | NZ_AP025240_1_1997 (can also be spontaneous) | -
3-isopropylmalate dehydratase | 3-Carboxy-2-hydroxy-4-methylpentanoate ⇌ 2-Isopropylmaleate + H2O | cytosol | 4.2.1.33 | NZ_AP025240_1_1994 or (NZ_AP025240_1_1994 and NZ_AP025240_1_1995) | -
L-threonine deaminase | L-Threonine → 2-Oxobutanoate + Ammonium | cytosol | 4.3.1.19 | NZ_AP025240_1_2454 or NZ_AP025240_1_3860 | -
2-aceto-2-hydroxybutanoate synthase | 2-Oxobutanoate + H+ + Pyruvate → (S)-2-Aceto-2-hydroxybutanoate + CO2 | cytosol | 2.2.1.6 | NZ_AP025240_1_2263 or NZ_AP025240_1_2548 or NZ_AP025240_1_2549 or (NZ_AP025240_1_2263 and NZ_AP025240_1_2548) or (NZ_AP025240_1_2548 and NZ_AP025240_1_2549) | -
Ketol-acid reductoisomerase (2-Acetolactate) | (S)-2-Aceto-2-hydroxybutanoate + H+ + NADPH ⇌ (R)-2,3-Dihydroxy-3-methylpentanoate + NADP+ | cytosol | 1.1.1.86 | - | -
Dihydroxy-acid dehydratase (2,3-dihydroxy-3-methylpentanoate) | (R)-2,3-Dihydroxy-3-methylpentanoate → (S)-3-Methyl-2-oxopentanoate + H2O | cytosol | 4.2.1.9 | NZ_AP025240_1_2547 | -